iYL1228 strain model KP6974: Tyrosine, Tryptophan, and Phenylalanine Metabolism
Organism: Klebsiella pneumoniae strain KP6974
21 reactions and 24 genes.

reaction | equation | compartment | EC | gene rule | PMID
DDPA: 3-deoxy-D-arabino-heptulosonate 7-phosphate synthetase | D-Erythrose 4-phosphate + H2O + Phosphoenolpyruvate → 2-Dehydro-3-deoxy-D-arabino-heptonate 7-phosphate + Phosphate | cytosol | 2.5.1.54 | aroF or aroG or aroH | -
DHQS: 3-dehydroquinate synthase | 2-Dehydro-3-deoxy-D-arabino-heptonate 7-phosphate → 3-Dehydroquinate + Phosphate | cytosol | 4.2.3.4 | aroB | -
DHQTi: 3-dehydroquinate dehydratase, irreversible | 3-Dehydroquinate → 3-Dehydroshikimate + H2O | cytosol | 4.2.1.10 | aroD | -
SHK3Dr: Shikimate dehydrogenase | 3-Dehydroshikimate + H+ + NADPH ⇌ NADP+ + Shikimate | cytosol | 1.1.1.25, 1.1.1.282 | aroE or aroE | -
SHKK: Shikimate kinase | ATP C10H12N5O13P3 + Shikimate → ADP C10H12N5O10P2 + H+ + Shikimate 5-phosphate | cytosol | 2.7.1.71 | aroK or aroL | -
PSCVT: 3-phosphoshikimate 1-carboxyvinyltransferase | Phosphoenolpyruvate + Shikimate 5-phosphate ⇌ 5-O-(1-Carboxyvinyl)-3-phosphoshikimate + Phosphate | cytosol | 2.5.1.19 | aroA | -
CHORS: Chorismate synthase | 5-O-(1-Carboxyvinyl)-3-phosphoshikimate → Chorismate + Phosphate | cytosol | 4.2.3.5 | aroC | -
ANS: Anthranilate synthase | Chorismate + L-Glutamine → Anthranilate + L-Glutamate + H+ + Pyruvate | cytosol | 4.1.3.27 | trpD and trpE | -
ACANTHAT: Acetyl-CoA:anthranilate acetyltransferase | Acetyl-CoA + Anthranilate → N-Acetylanthranilate + CoA | cytosol | - | nhoA | -
ANPRT: Anthranilate phosphoribosyltransferase | Anthranilate + 5-Phospho-alpha-D-ribose 1-diphosphate → Diphosphate + N-(5-Phospho-D-ribosyl)anthranilate | cytosol | 2.4.2.18 | trpD | -
PRAIi: Phosphoribosylanthranilate isomerase (irreversible) | N-(5-Phospho-D-ribosyl)anthranilate → 1-(2-Carboxyphenylamino)-1-deoxy-D-ribulose 5-phosphate | cytosol | 5.3.1.24 | trpC | -
IGPS: Indole-3-glycerol-phosphate synthase | 1-(2-Carboxyphenylamino)-1-deoxy-D-ribulose 5-phosphate + H+ → C'-(3-Indolyl)-glycerol 3-phosphate + CO2 + H2O | cytosol | 4.1.1.48 | trpC | -
TRPS1: Tryptophan synthase (indoleglycerol phosphate) | C'-(3-Indolyl)-glycerol 3-phosphate + L-Serine → Glyceraldehyde 3-phosphate + H2O + L-Tryptophan | cytosol | 4.2.1.20 | trpB and trpA | -
TRPS3: Tryptophan synthase (indoleglycerol phosphate) | C'-(3-Indolyl)-glycerol 3-phosphate → Glyceraldehyde 3-phosphate + Indole | cytosol | 4.1.2.8, 4.2.1.20 | trpB and trpA | -
TRPS2: Tryptophan synthase (indole) | Indole + L-Serine → H2O + L-Tryptophan | cytosol | 4.2.1.122, 4.2.1.20 | trpB and trpA | -
PHETA1: Phenylalanine transaminase | 2-Oxoglutarate + L-Phenylalanine ⇌ L-Glutamate + Phenylpyruvate | cytosol | 2.6.1.1, 2.6.1.5, 2.6.1.57 | ybdL or aspC or KPN_01365 or tyrB or ilvE | -
TYRTA: Tyrosine transaminase | 2-Oxoglutarate + L-Tyrosine ⇌ 3-(4-Hydroxyphenyl)pyruvate + L-Glutamate | cytosol | 2.6.1.1, 2.6.1.5, 2.6.1.57 | KPN_01365 or tyrB or ybdL or aspC | -
CHORM: Chorismate mutase | Chorismate → Prephenate | cytosol | 5.4.99.5 | pheA or tyrA | -
PPND: Prephenate dehydrogenase | NAD+ + Prephenate → 3-(4-Hydroxyphenyl)pyruvate + CO2 + NADH | cytosol | 1.3.1.12 | tyrA | -
PPNDH: Prephenate dehydratase | H+ + Prephenate → CO2 + H2O + Phenylpyruvate | cytosol | 4.2.1.51, 4.2.1.91 | pheA | -
TYRPpp: Phospho-L-tyrosine phosphatase (periplasmic) | H2O + Phosphotyrosine → Phosphate + L-Tyrosine | periplasm | - | aphA | -